SRR9206426.asm1 (Gibbons-Lab/2021_microbiome_course_data): Riboflavin metabolism
Organism: an organism or community that the file does not name
3 reactions and 4 genes.
The model file names no subsystems; reactions are grouped by the subsystem or pathway that their identifiers have in BiGG, VMH, KEGG or MetaCyc, so a group may be only a fragment of its pathway.

- FMN C17H19N4O9P + H2O -> Phosphate + Riboflavin C17H20N4O6 in the cytosol. Acid phosphatase (FMN) (EC 3.1.3.102, 3.1.3.2), encoded by k141_15_53 or k141_43_80.
- GTP + 3 H2O -> 2 5 Diamino 6 hydroxy 4 5 phosphoribosylamino pyrimidine + Formate + 2 H+ + Diphosphate in the cytosol. GTP cyclohydrolase II, encoded by k141_45_43.
- 2 5 Diamino 6 hydroxy 4 5 phosphoribosylamino pyrimidine + H2O + H+ -> 5-Amino-6-(5'-phosphoribosylamino)uracil + Ammonium in the cytosol. Diaminohydroxyphosphoribosylaminopyrimidine deaminase, encoded by k141_47_55.

Genes: k141_15_53, k141_43_80, k141_47_55, k141_45_43